Cardiolipin Biosynthesis CL(16:1(9Z)/16:0/20:4(5Z,8Z,11Z,14Z)/18:2(9Z,12Z)) (SMP0209659)

Organism: Homo sapiens
Category: Metabolite Pathway / Metabolic

Description
Cardiolipin (CL) is an important component of the inner mitochondrial membrane where it constitutes about 20% of the total lipid composition. It is essential for the optimal function of numerous enzymes that are involved in mitochondrial energy metabolism (Wikipedia). Cardiolipin biosynthesis occurs mainly in the mitochondria, but there also exists an alternative synthesis route for CDP-diacylglycerol that takes place in the endoplasmic reticulum. This second route may supplement this pathway. All membrane-localized enzymes are coloured dark green in the image. First, dihydroxyacetone phosphate (or glycerone phosphate) from glycolysis is used by the cytosolic enzyme glycerol-3-phosphate dehydrogenase [NAD(+)] to synthesize sn-glycerol 3-phosphate. Second, the mitochondrial outer membrane enzyme glycerol-3-phosphate acyltransferase esterifies an acyl-group to the sn-1 position of sn-glycerol 3-phosphate to form 1-acyl-sn-glycerol 3-phosphate (lysophosphatidic acid or LPA). Third, the enzyme 1-acyl-sn-glycerol-3-phosphate acyltransferase converts LPA into phosphatidic acid (PA or 1,2-diacyl-sn-glycerol 3-phosphate) by esterifying an acyl-group to the sn-2 position of the glycerol backbone. PA is then transferred to the inner mitochondrial membrane to continue cardiolipin synthesis. Fourth, magnesium-dependent phosphatidate cytidylyltransferase catalyzes the conversion of PA into CDP-diacylglycerol. Fifth, CDP-diacylglycerol--glycerol-3-phosphate 3-phosphatidyltransferase synthesizes phosphatidylglycerophosphate (PGP). Sixth, phosphatidylglycerophosphatase and protein-tyrosine phosphatase dephosphorylates PGP to form phosphatidylglycerol (PG). Last, cardiolipin synthase catalyzes the synthesis of cardiolipin by transferring a phosphatidyl group from a second CDP-diacylglycerol to PG. It requires a divalent metal cation cofactor.

Reactions among these elements
1. Cytidine triphosphate + PA(16:1(9Z)/16:0) => Pyrophosphate + CDP-DG(16:1(9Z)/16:0); enzyme: Phosphatidate cytidylyltransferase 2 (CDS2)
2. Dihydroxyacetone phosphate + NADH => Glycerol 3-phosphate + NAD; enzyme: Glycerol-3-phosphate dehydrogenase [NAD(+)], cytoplasmic (GPD1)
3. CDP-DG(16:1(9Z)/16:0) + Glycerol 3-phosphate => PGP(16:1(9Z)/16:0) + Cytidine monophosphate; enzyme: CDP-diacylglycerol--glycerol-3-phosphate 3-phosphatidyltransferase, mitochondrial (PGS1)

Proteins
Glycerol-3-phosphate dehydrogenase [NAD(+)], cytoplasmic (GPD1, P21695); 1-Acyl-sn-glycerol-3-phosphate acyltransferase epsilon (AGPAT5, Q9NUQ2); Phosphatidate cytidylyltransferase 2 (CDS2, O95674); CDP-diacylglycerol--glycerol-3-phosphate 3-phosphatidyltransferase, mitochondrial (PGS1, Q32NB8); Phosphatidylglycerophosphatase and protein-tyrosine phosphatase 1 (PTPMT1, Q8WUK0); Cardiolipin synthase (CRLS1, Q9UJA2); Glycerol-3-phosphate acyltransferase

Genes in the diagram
GPAM

Metabolites
CDP-DG(16:1(9Z)/16:0); CDP-DG(20:4(5Z,8Z,11Z,14Z)/18:2(9Z,12Z)); Coenzyme A; Cytidine monophosphate; Cytidine triphosphate; Dihydroxyacetone phosphate; Glycerol 3-phosphate; Hydrogen Ion; LysoPA(16:1(9Z)/0:0); NAD; NADH; PA(16:1(9Z)/16:0); PG(16:0/16:0); PGP(16:1(9Z)/16:0); Phosphate; Pyrophosphate; Water

References
PMID 16678169, PMID 21173190, PMID 22409430, PMID 18238778, PMID 16460752, PMID 24549054, PMID 7772607, PMID 14702039, PMID 17974005